One subsystem of Model Exported from COBRA Toolbox (emilpaulitz/PCM), a genome-scale metabolic model of an organism or community that the file does not name: 4 reactions and 3 genes.

- Nicotinamide adenine dinucleotide - reduced + CO2, carbon dioxide + 2 H+, proton + 2-Oxobutanoate ⇌ Nicotinamide adenine dinucleotide + D-erythro-3-Methylmalate in the chloroplast. (2R,3S)-3-methylmalate:NAD+ oxidoreductase (EC 1.1.1.85), encoded by At1g31180 or At1g80560 or At5g14200.
- (R)-2-Methylmalate → H2O, water + 2-Methylmaleate in the chloroplast. (R)-2-methylmalate hydro-lyase (2-methylmaleate-forming) (EC 4.2.1.35), no gene assigned. Evidence and GPR from Uniprot or BRENDA
- H2O, water + 2-Methylmaleate → D-erythro-3-Methylmalate in the chloroplast. 2-methylmaleate hydratase; (EC 4.2.1.35), no gene assigned. Evidence and GPR from Uniprot or BRENDA
- H2O, water + Pyruvate + [FA0705] CoA 2:0 [Acetyl coenzyme A] + H+, proton → Coenzyme A + (R)-2-Methylmalate in the chloroplast. rxn05109 (EC 2.3.3.21), no gene assigned. Evidence and GPR from Uniprot or BRENDA

Genes: At1g31180, At1g80560, At5g14200

Subsystem: C5-Branched dibasic acid metabolism